Glucosinolate biosynthesis in Klebsiella pneumoniae subsp. pneumoniae (strain ATCC 700721 / MGH 78578)
Subsystem of Path2Models BMID000000140525, a genome-scale metabolic model of Klebsiella pneumoniae subsp. pneumoniae (strain ATCC 700721 / MGH 78578). It holds 3 reactions and 3 genes.
The model assigns no subsystems; reactions are grouped by the KEGG pathway of their KEGG reaction, so a group may be only a fragment of its pathway. Arrows are two-way because the pipeline did not curate directions.

1. L-Valine:2-oxoglutarate aminotransferase, EC 2.6.1.42, 2.6.1.6
   3-methyl-2-oxobutanoate + L-glutamate <=> L-valine zwitterion + 2-oxoglutarate  (intracellular)
   Genes: KPN_04269 or KPN_02680 or KPN_03936

2. L-Isoleucine:2-oxoglutarate aminotransferase, EC 2.6.1.42, 2.6.1.67
   2-oxoglutarate + L-isoleucine zwitterion <=> (S)-3-methyl-2-oxovalerate + L-glutamate  (intracellular)
   Genes: KPN_04269

3. L-Leucine:2-oxoglutarate aminotransferase, EC 2.6.1.42, 2.6.1.6, 2.6.1.67
   4-methyl-2-oxopentanoate + L-glutamate <=> L-leucine zwitterion + 2-oxoglutarate  (intracellular)
   Genes: KPN_04269

Genes: KPN_04269, KPN_02680, KPN_03936